679191.3 (emmamglass/ProbioticsAndWomensHealth): Nitrogen metabolism
Organism: Prevotella amnii CRIS 21A-A
3 reactions and 8 genes.
The model file names no subsystems; reactions are grouped by the subsystem or pathway that their identifiers have in BiGG, VMH, KEGG or MetaCyc, so a group may be only a fragment of its pathway.
Identifiers like pmz:HMPREF0659_A5880 are KEGG genes, often of other species, which seem to stand in for this genome's matching genes.

1. ATP:carbamate phosphotransferase (rxn01016_c), EC 2.7.2.2
   Carbamate + ATP ⇌ ADP + Carbamoylphosphate  (cytosol)
   Genes: pmz:HMPREF0659_A5880 or ctc:CTC_01706 or haxi:HAALTHF_04080n or pfus:ADJ77_02255 or csto:CGC58_04905

2. reduced ferredoxin:dinitrogen oxidoreductase (ATP-hydrolysing) (rxn06874_c), EC 1.18.6.1
   N2 + 16 H2O + 16 ATP + 8 Reducedferredoxin ⇌ 16 ADP + 16 Phosphate + 2 NH3 + 6 H+ + 8 Oxidizedferredoxin + H2  (cytosol)
   Genes: csq:CSCA_0915 or kor:AWR26_13280

3. Hydroxylamine Reductase (Nadh) (rxn27936_c), EC 1.7.1.10, 1.7.99.1
   Hydroxylamine + NADH + 2 H+ → H2O + NAD + NH3  (cytosol)
   Genes: mew:MSWAN_2151